Pathway: Sulfur cycle - Tundrisphaera lichenicola
KEGG pathway tlq01320
Organism: Tundrisphaera lichenicola (Prokaryotes > Bacteria > Planctomycetota > Tundrisphaera)
The steps and any description are KEGG's general ones. This genome's genes are matched to them by orthology.
Only part of this genome's gene assignments is listed here.
Class: Pathway map

Sulfur is one of the six most common chemical elements CHNOPS that constitute living organisms. This map shows a biogeochemical cycle of sulfur compounds and how different microorganisms are responsible for chemical transformations under different environments including atmospheric, hydrospheric and lithospheric environments. Details of chemical reactions and responsible enzymes are shown in map00920 for Sulfur metabolism. Here chemical transformations are represented by KEGG modules, including sulfur reduction from elemental sulfur to hydrogen sulfide by sulfur-reducing bacteria and archaea, sulfide oxidation from hydrogen sulfide to elemental sulfur by sulfur-oxidizing phototrophs, sulfur oxidataion from thiosulfate to sulfate by sulfur-oxidizing chemotrophs, dissimilatory sulfate reduction by sulfate-reducing bacteria and archaea, and assimilatory sulfate reduction by both prokaryotes and eukaryotes excluding animals.

Reactions
- Sulfate => Adenylyl sulfate. ATP + Sulfate <=> Diphosphate + Adenylyl sulfate (R00529, EC 2.7.7.4). Catalysed by sulfate adenylyltransferase subunit 2: cysD (P12x_001637).
